Glutathione metabolism in Homo sapiens
Subsystem of ecModel_batch (SysBioChalmers/EnzymeConstrained_humanModels), a genome-scale metabolic model of Homo sapiens. It holds 18 reactions and 31 genes.
The model file names no subsystems; reactions are grouped by the subsystem or pathway that their identifiers have in BiGG, VMH, KEGG or MetaCyc, so a group may be only a fragment of its pathway.

1. (No1)
   GSSG [cytosol] + H+ [cytosol] + NADH [cytosol] + 1.32275e-06 prot_P00390 [extracellular] => 2 GSH [cytosol] + NAD+ [cytosol]
   Genes: GSR

2. (arm)
   2 GSH + H2O2 => pmet_HMR_4116  (cytosol)
   Genes: GPX7 or PRDX1 or PRDX6 or PRDX5 or GPX8 or PRDX3 or GPX4 or PRDX2 or GPX2 or GPX6 or GPX3 or GPX5 or GPX1

3. (arm)
   GSH + H2O => pmet_HMR_4175  (cytosol)
   Genes: GGT5 or GGT1 or GGTLC2 or GGT7 or ENSG00000133475 or GGT6

4. (arm)
   alanine + GSH => pmet_HMR_8769  (cytosol)
   Genes: GGT5 or GGT1 or GGT7 or GGT6

5. (No1)
   GSSG [mitochondria] + H+ [mitochondria] + NADH [mitochondria] + 1.32275e-06 prot_P00390 [extracellular] => 2 GSH [mitochondria] + NAD+ [mitochondria]
   Genes: GSR

6. (arm)
   2 GSH + H2O2 => pmet_HMR_4121  (mitochondria)
   Genes: GPX7 or PRDX1 or PRDX6 or PRDX5 or GPX8 or PRDX3 or GPX4 or PRDX2 or GPX2 or GPX6 or GPX3 or GPX5 or GPX1

7. (No1)
   5-oxoproline [cytosol] + ATP [cytosol] + 2 H2O [cytosol] + 0.00237417 prot_O14841 [extracellular] => ADP [cytosol] + glutamate [cytosol] + Pi [cytosol]
   Genes: OPLAH

8. (arm)
   ATP + cysteine + glutamate => pmet_HMR_4324  (cytosol)
   Genes: GCLC or GCLM

9. (arm)
   2 GSH + H2O2 => pmet_HMR_4120  (extracellular)
   Genes: GPX7 or PRDX1 or PRDX6 or PRDX5 or GPX8 or PRDX3 or GPX4 or PRDX2 or GPX2 or GPX6 or GPX3 or GPX5 or GPX1

10. (arm)
   GSH + H2O => pmet_HMR_4176  (extracellular)
   Genes: GGT5 or GGT1 or GGTLC2 or GGT7 or ENSG00000133475 or GGT6

11. (No1)
   ATP [cytosol] + gamma-glutamyl-cysteine [cytosol] + glycine [cytosol] + 1.77154e-05 prot_P48637 [extracellular] => ADP [cytosol] + GSH [cytosol] + Pi [cytosol]
   Genes: GSS

12. (arm)
   cys-gly + H2O => pmet_HMR_4328  (cytosol)
   Genes: LAP3 or NPEPPS or ANPEP

13. (arm)
   cys-gly + H2O => pmet_HMR_4329  (extracellular)
   Genes: LAP3 or NPEPPS or ANPEP

14. (arm)
   gamma-glutamyl-cysteine => pmet_HMR_4708  (cytosol)
   Genes: GGCT or GGACT

15. (arm)
   (5-L-glutamyl)-L-amino acid => pmet_HMR_8770  (extracellular)
   Genes: GGCT or GGACT

16. (No1)
   formylglutathione [cytosol] + H+ [cytosol] + NADH [cytosol] + 5.44662e-07 prot_P11766 [extracellular] => hydroxymethylglutathione [cytosol] + NAD+ [cytosol]
   Genes: ADH5

17. (reversible) (No1)
   hydroxymethylglutathione [cytosol] + NAD+ [cytosol] + 1.52877e-07 prot_P11766 [extracellular] => formylglutathione [cytosol] + H+ [cytosol] + NADH [cytosol]
   Genes: ADH5

18. (No1)
   formylglutathione [cytosol] + H2O [cytosol] + 4.93739e-08 prot_P10768 [extracellular] => formate [cytosol] + GSH [cytosol]
   Genes: ESD